Exchange and demand reactions in Gardnerella vaginalis
Subsystem of 2702.103 (emmamglass/bacterialvaginosis_interactions), a genome-scale metabolic model of Gardnerella vaginalis. It holds 108 reactions.

Boundary reactions, extracellular, both ways: Ala-Ala; L-ala-L-gln; Dethiobiotin; L-met-L-ala; Supraene; Cl-; FADH2; Mg; L-ala-L-his; Quinolinate; TPP; Selenite; L-ala-L-leu; fructoselysine; Farnesyldiphosphate; Oxaloacetate; dAMP; L-alanine-D-glutamate-meso-2,6-diaminoheptanedioate-D-alanine; Citrate; Celloheptaose; UDP-N-acetylglucosamine; Tetradecenoyl-CoA; L-Malate; Ca2+; Farnesylfarnesylgeraniol; L-Prolinylglycine; 5-Methyltetrahydrofolate; Co3+; Tetrathionate; Selenocysteine; Selenate; Na+; Malonyl-CoA; fe3; Catechol; K+; Mn2+; Sphinganine 1-phosphate; hexadecanoyl-acp; 3MOP; 3-Methyl-2-oxobutanoate; Acetyl-ACP; tetracosanoate; methymenaquinol 7; H+; H2O; Sulfite; L-Alanine; L-Arginine; L-Asparagine; L-Aspartate; L-Cysteine; L-Glutamine; L-Glutamate; Glycine; L-Histidine; L-Isoleucine; L-Leucine; L-Lysine; L-Methionine; L-Phenylalanine; L-Proline; L-Serine; L-Threonine; L-Tryptophan; L-Tyrosine; L-Valine; D-Glucose; Co2+; Fe2+; 4MOP; Cellotetraose; Putrescine; Succinate; PACT; Niacin; LL-2,6-Diaminopimelate; Citrulline; Prephenate; 4-Hydroxybutanoate; 2-Hydroxybutyrate; 5-10-Methylenetetrahydrofolate; Galactose; Dephospho-CoA; Sarcosine; Nitrite; Dihydropteroate; N-Acetyl-D-glucosamine1-phosphate; N-Acetylputrescine; NH3; Phosphopantetheine; Pantoate; FAD; 2-Dehydropantoate; O2; Sulfate; 6-hydroxymethyl dihydropterin; N2.

Boundary reactions, cytosol, leaves the system: Biomass.

Boundary reactions, extracellular, leaves the system: 2-Oxoglutarate; Phosphate; Fumarate; 1,3-Bisphospho-D-glycerate; Uracil; Cysteamine; Formate; UMP; UTP.